AGORA2 Lactobacillus casei UW4: Pyrimidine synthesis
Organism: Lactobacillus casei UW4
22 reactions and 18 genes.
Reactions are grouped by the subsystem they have in other AGORA2 strains.

- 2 ATP + L-glutamine + Water + Bicarbonate → 2 ADP + Carbamoyl phosphate + L-glutamate + 2 proton + hydrogenphosphate in the cytoplasm. Carbamoyl-Phosphate Synthase (Glutamine-Hydrolysing) (EC 6.3.5.5), encoded by 1051661.3.1396_1.peg or 1051661.3.1397_4.peg. Rhea 18636; KEGG R00575; MetaNetX MNXR96485.
- L-aspartate + Carbamoyl phosphate → N-Carbamoyl-L-aspartate + proton + hydrogenphosphate in the cytoplasm. aspartate carbamoyltransferase (EC 2.1.3.2), encoded by 1051661.3.1399_5.peg. Rhea 20016; KEGG R01397; MetaNetX MNXR96080.
- (S)-dihydroorotate + Water ⇌ N-Carbamoyl-L-aspartate + proton in the cytoplasm. Dihydroorotase (EC 3.5.2.3), encoded by 1051661.3.1398_6.peg. Rhea 24299; KEGG R01993; MetaNetX MNXR97428.
- ATP + L-glutamine + Water + UTP → ADP + CTP + L-glutamate + 2 proton + hydrogenphosphate in the cytoplasm. CTP Synthase (Glutamine) (EC 6.3.4.2), encoded by 1051661.3.1753_19.peg. Rhea 26429; KEGG R00573; MetaNetX MNXR96945.
- (S)-dihydroorotate + Fumarate → Orotate + Succinate in the cytoplasm. Fumarate dependent DHORD (EC 1.3.98.1), encoded by 1051661.3.1395_9.peg.
- Orotate + 5-Phospho-alpha-D-ribose 1-diphosphate → Orotidine 5-phosphate + Diphosphate in the cytoplasm. Orotidine-5-phosphate pyrophosphate phosphoribosyltransferase (EC 2.4.2.10), encoded by 1051661.3.1393_13.peg. MetaNetX MNXR69599.
- proton + Orotidine 5-phosphate → Carbon dioxide + UMP in the cytoplasm. Orotidine-5-Phosphate Decarboxylase (EC 4.1.1.23), encoded by 1051661.3.1394_14.peg. Rhea 11599; KEGG R00965; MetaNetX MNXR102190.
- ATP + Uridine → ADP + proton + UMP in the cytoplasm. Uridine Kinase (ATP:Uridine) (EC 2.7.1.213, 2.7.1.48), encoded by A3OG_RS0101990 or WP_003602568.1. KEGG R00964; MetaNetX MNXR105162.
- Cytidine + dCTP → CMP + dCDP + proton in the cytoplasm. cytidine kinase (dCTP:Cytidine) (EC 2.7.1.48), encoded by A3OG_RS0101990. MetaNetX MNXR73903.
- Cytidine + dUTP → CMP + dUDP + proton in the cytoplasm. cytidine kinase (dUTP:Cytidine) (EC 2.7.1.48), encoded by A3OG_RS0101990. MetaNetX MNXR73904.
- Cytidine + dATP → CMP + dADP + proton in the cytoplasm. cytidine kinase (dATP:Cytidine) (EC 2.7.1.48), encoded by A3OG_RS0101990. MetaNetX MNXR59265.
- Cytidine + dGTP → CMP + dGDP + proton in the cytoplasm. cytidine kinase (dGTP:Cytidine) (EC 2.7.1.48), encoded by A3OG_RS0101990. MetaNetX MNXR73843.
- Cytidine + dTTP → CMP + dTDP + proton in the cytoplasm. cytidine kinase (dTTP:Cytidine) (EC 2.7.1.48), encoded by A3OG_RS0101990. MetaNetX MNXR73844.
- GTP + Uridine → GDP + proton + UMP in the cytoplasm. uridine kinase (GTP:Uridine) (EC 2.7.1.48), encoded by A3OG_RS0101990 or WP_003602568.1. KEGG R00968; MetaNetX MNXR105163.
- ITP(3-) + Uridine → proton + IDP(3-) + UMP in the cytoplasm. uridine kinase (ITP:Uridine) (EC 2.7.1.48), encoded by A3OG_RS0101990 or WP_003602568.1. KEGG R00970; MetaNetX MNXR105164.
- Uridine + UTP → proton + UDP + UMP in the cytoplasm. uridine kinase (UTP:Uridine) (EC 2.7.1.48), encoded by A3OG_RS0101990. MetaNetX MNXR73712.
- dCTP + Uridine → dCDP + proton + UMP in the cytoplasm. uridine kinase (dCTP:Uridine) (EC 2.7.1.48), encoded by A3OG_RS0101990. MetaNetX MNXR73895.
- dUTP + Uridine → dUDP + proton + UMP in the cytoplasm. uridine kinase (dUTP:Uridine) (EC 2.7.1.48), encoded by A3OG_RS0101990. MetaNetX MNXR73896.
- dATP + Uridine → dADP + proton + UMP in the cytoplasm. uridine kinase (dATP:Uridine) (EC 2.7.1.48), encoded by A3OG_RS0101990. MetaNetX MNXR59266.
- dGTP + Uridine → dGDP + proton + UMP in the cytoplasm. uridine kinase (dGTP:Uridine) (EC 2.7.1.48), encoded by A3OG_RS0101990. MetaNetX MNXR73814.
- dTTP + Uridine → dTDP + proton + UMP in the cytoplasm. uridine kinase (dTTP:Uridine) (EC 2.7.1.48), encoded by A3OG_RS0101990. MetaNetX MNXR73845.
- alpha-D-Ribose 5-phosphate + uracil ⇌ Water + Pseudouridine 5-phosphate in the cytoplasm. yUMP synthetase (EC 4.2.1.70), encoded by (A3OG_RS0107490 and A3OG_RS0100870) or ((WP_003602308.1 or WP_003601681.1 or A3OG_RS0100710) and unknown gene and WP_003570271.1 and unknown gene and (WP_003601658.1 or A3OG_RS0106385) and unknown gene). MetaNetX MNXR70083.

Genes: 1051661.3.1399_5.peg, 1051661.3.1396_1.peg, 1051661.3.1397_4.peg, 1051661.3.1753_19.peg, 1051661.3.1395_9.peg, 1051661.3.1398_6.peg, 1051661.3.1394_14.peg, 1051661.3.1393_13.peg, A3OG_RS0101990, WP_003602568.1, A3OG_RS0107490, A3OG_RS0100870, WP_003602308.1, WP_003601681.1, A3OG_RS0100710, WP_003570271.1, WP_003601658.1, A3OG_RS0106385